One subsystem of C_symbiosum (DriesClose/Validation-PaRMMoSaHN), a genome-scale metabolic model of an organism or community that the file does not name: 3 reactions and 3 genes.

reaction | equation | compartment | EC | gene rule | PMID
cyclohexanol:NAD+ oxidoreductase | H+ + NADH + Cyclohexanone <-> NAD + Hexalin | cytosol | 1.1.1.245 | NOEMGP_14435 | -
Phenylethylalcohol:NAD+ oxidoreductase | NAD + 2-phenylethanol <-> H+ + NADH + alpha-Tolualdehyde | cytosol | 1.1.1.1 | NOEMGP_11310 or NOEMGP_12930 | -
4-Hydroxyphenylethanol:NAD+ oxidoreductase | NAD + Tyrosol <-> H+ + NADH + 4-Hydroxyphenylacetaldehyde | cytosol | 1.1.1.1 | NOEMGP_11310 or NOEMGP_12930 | -

Subsystem: salicortin biosynthesis